Cardiolipin Biosynthesis CL(10:0/15:1(9Z)/20:0/25:1(9Z)) (PW005122)

Organism: Saccharomyces cerevisiae S288C
Source: YMDB

Proteins:
Probable 1-acyl-sn-glycerol-3-phosphate acyltransferase (SLC1, YDL052C, P33333); Glycerol-3-phosphate O-acyltransferase 1 (GPT1, YBL011W, P32784); Glycerol-3-phosphate O-acyltransferase 2 (GPT2, YKR067W, P36148); Lysophospholipid acyltransferase (ALE1, YOR175C, Q08548); CDP-diacylglycerol--glycerol-3-phosphate 3-phosphatidyltransferase (PGS1, YCL004W, P25578); Phosphatidate cytidylyltransferase (CDS1, YBR029C, P38221); Cardiolipin synthase (CRD1, YDL142C, Q07560); Lipase 5 (TGL5, YOR081C, Q12043); Lipase 4 (TGL4, YKR089C, P36165); Phosphatidylglycerophosphatase GEP4, mitochondrial (GEP4, YHR100C, P38812); Taz1p (N1NWI7); Cld1p (N1P9W4); Mitochondrial distribution and morphology protein 35 (MDM35, YKL053C-A, O60200); Mitochondrial distribution and morphology protein 10 (MDM10, YAL010C, P18409); Maintenance of mitochondrial morphology protein 1 (MMM1, YLL006W, P41800); Mitochondrial distribution and morphology protein 34 (MDM34, YGL219C, P53083); Phosphatidate cytidylyltransferase, mitochondrial (TAM41, YGR046W, P53230); Protein UPS1, mitochondrial (UPS1, YLR193C, Q05776); Lysophosphatidic acid:oleoyl-CoA acyltransferase 1 (LOA1, YPR139C, Q06508); Mitochondrial distribution and morphology protein 12 (MDM12, YOL009C, Q92328)

Metabolites:
Coenzyme A; Glycerol 3-phosphate; Pyrophosphate; LPA(16:0/0:0); Cytidine triphosphate; Palmityl-CoA; Dihydroxyacetone phosphate; Cytidine monophosphate; NADPH; NADP; hexadec-2-enoyl-CoA; palmitoyl-CoA; hydron; water; phosphate; PA(16:0/16:1(9Z)); CL(10:0/15:1(9Z)/20:0/25:1(9Z)); 1-MLCL(0:0/10:0/15:1(9Z)/20:0); 2-MLCL(10:0/15:1(9Z)/20:0/0:0); CDP-DG(10:0/15:1(9Z)); CDP-DG(20:0/25:1(9Z)); PA(10:0/15:1(9Z)); PGP(16:0/16:0); PG(16:0/16:0); Glycerone phosphate

Reactions of these enzymes among the pathway's metabolites:
1. PA(10:0/15:1(9Z)) + Hydrogen Ion + Cytidine triphosphate => Pyrophosphate + CDP-DG(10:0/15:1(9Z)); enzyme: Phosphatidate cytidylyltransferase (CDS1), Phosphatidate cytidylyltransferase, mitochondrial (TAM41)
2. CDP-DG(10:0/15:1(9Z)) + Glycerol 3-phosphate => PGP(16:0/16:0) + Hydrogen Ion + Cytidine monophosphate; enzyme: CDP-diacylglycerol--glycerol-3-phosphate 3-phosphatidyltransferase (PGS1)
3. PGP(16:0/16:0) + water => phosphate + PG(16:0/16:0); enzyme: Phosphatidylglycerophosphatase GEP4, mitochondrial (GEP4)
4. PG(16:0/16:0) + CDP-DG(20:0/25:1(9Z)) => Cytidine monophosphate + Hydrogen Ion + CL(10:0/15:1(9Z)/20:0/25:1(9Z)); enzyme: Cardiolipin synthase (CRD1)
5. CL(10:0/15:1(9Z)/20:0/25:1(9Z)) => 1-MLCL(0:0/10:0/15:1(9Z)/20:0); enzyme: Cld1p (N1P9W4)
6. 2-MLCL(10:0/15:1(9Z)/20:0/0:0) => CL(10:0/15:1(9Z)/20:0/25:1(9Z)); enzyme: Taz1p (N1NWI7)